Lactobacillus reuteri strain 114g (Tjmoutinho/Lactobacillus): Starch and sucrose metabolism
Organism: Limosilactobacillus reuteri
6 reactions and 5 genes.
The model file names no subsystems; reactions are grouped by the subsystem or pathway that their identifiers have in BiGG, VMH, KEGG or MetaCyc, so a group may be only a fragment of its pathway.

- Phosphate + TRHL ⇌ D-Glucose + beta-D-Glucose 1-phosphate in the cytosol. alpha,alpha-Trehalose:orthophosphate beta-D-glucosyltransferase (EC 2.4.1.64), encoded by 1598_._326_._peg_._388.
- Phosphate + Maltose ⇌ D-Glucose + beta-D-Glucose 1-phosphate in the cytosol. Maltose:phosphate 1-beta-D-glucosyltransferase (EC 2.4.1.8), encoded by 1598_._326_._peg_._388.
- H2O + Amylotriose ⇌ D-Glucose + Maltose in the cytosol. Maltodextrin glucosidase (maltotriose) (EC 2.4.1.8, 3.2.1.20), encoded by 1598_._326_._peg_._1130.
- H2O + Maltose → 2 D-Glucose in the cytosol. maltose glucohydrolase (EC 3.2.1.20), encoded by 1598_._326_._peg_._1130 or 1598_._326_._peg_._1698.
- beta-D-Glucose 1-phosphate ⇌ beta-D-Glucose 6-phosphate in the cytosol. beta-D-Glucose 1-phosphate 1,6-phosphomutase (EC 5.4.2.6), encoded by 1598_._326_._peg_._389 or 1598_._326_._peg_._389.
- Phosphate + Sucrose ⇌ D-Fructose + Glucose-1-phosphate in the cytosol. sucrose:phosphate alpha-D-glucosyltransferase (EC 2.4.1.7), encoded by 1598_._326_._peg_._1890.